# Cardiolipin Biosynthesis CL(13:0/15:0/19:0/22:0) (SMP0303971)

Organism: Mus musculus
Category: Metabolite Pathway / Metabolic

## Summary
Cardiolipin (CL) is an important component of the inner mitochondrial membrane where it constitutes about 20% of the total lipid composition. It is essential for the optimal function of numerous enzymes that are involved in mitochondrial energy metabolism (Wikipedia). Cardiolipin biosynthesis occurs mainly in the mitochondria, but there also exists an alternative synthesis route for CDP-diacylglycerol that takes place in the endoplasmic reticulum. This second route may supplement this pathway. All membrane-localized enzymes are coloured dark green in the image. First, dihydroxyacetone phosphate (or glycerone phosphate) from glycolysis is used by the cytosolic enzyme glycerol-3-phosphate dehydrogenase [NAD(+)] to synthesize sn-glycerol 3-phosphate. Second, the mitochondrial outer membrane enzyme glycerol-3-phosphate acyltransferase esterifies an acyl-group to the sn-1 position of sn-glycerol 3-phosphate to form 1-acyl-sn-glycerol 3-phosphate (lysophosphatidic acid or LPA). Third, the enzyme 1-acyl-sn-glycerol-3-phosphate acyltransferase converts LPA into phosphatidic acid (PA or 1,2-diacyl-sn-glycerol 3-phosphate) by esterifying an acyl-group to the sn-2 position of the glycerol backbone. PA is then transferred to the inner mitochondrial membrane to continue cardiolipin synthesis. Fourth, magnesium-dependent phosphatidate cytidylyltransferase catalyzes the conversion of PA into CDP-diacylglycerol. Fifth, CDP-diacylglycerol--glycerol-3-phosphate 3-phosphatidyltransferase synthesizes phosphatidylglycerophosphate (PGP). Sixth, phosphatidylglycerophosphatase and protein-tyrosine phosphatase dephosphorylates PGP to form phosphatidylglycerol (PG). Last, cardiolipin synthase catalyzes the synthesis of cardiolipin by transferring a phosphatidyl group from a second CDP-diacylglycerol to PG. It requires a divalent metal cation cofactor.

## References
PMID 3027100, PMID 3755721, PMID 3015943, PMID 1721057, PMID 16682971, PMID 16141072